Exchange and demand reactions in Photobacterium profundum SS9
Subsystem of Photobacterium profundum SS9 SEED model (ModelSEED/ProjectNotebooks), a genome-scale metabolic model of Photobacterium profundum SS9. It holds 119 reactions.

Boundary reactions, extracellular, both ways: (CH3)3N; L-Methionine S-oxide; Urea; Uridine; Thiamin; Deoxyinosine; Na+; met-L-ala-L; L-Isoleucine; L-Tyrosine; HYXN; Thymidine; Maltose; Deoxycytidine; Choline; Vitamin B12r; Ca2+; H2O; ala-L-glu-L; D-Glucose; chromate; Deoxyuridine; D-mannose-6-phosphate; gly-asp-L; (CH3)3NO; L-Fucose 1-phosphate; Gly-Cys; Fumarate; D-glucose-6-phosphate; Myristic acid; gly-pro-L; L-Lactate; PAN; L-Methionine; Sulfate; Succinate; D-Fructose; Cytidine; Thyminose; L-Glutamate; Amylotriose; Gly-Phe; D-Ribose; Uracil; Ferrichrome; Vitamin B12; Galactose; Ornithine; L-Valine; Melibiose; Gly-Tyr; Phosphate; Nitrite; Glycerol; NH3; L-Tryptophan; XAN; L-Lysine; D-Methionine; Cytosine; Fe2+; L-Alanine; Mn2+; Gly-Met; Mg; ala-L-Thr-L; L-Histidine; L-Serine; ocdca; D-Mannitol; Citrate; H+; Zn2+; Gly-Leu; Co2+; Gly-Gln; Xylose; Deoxyadenosine; L-Leucine; L-Proline; Ala-Leu; Nicotinamide ribonucleotide; O2; Cu2+; Palmitate; Cd2+; L-Arginine; Molybdate; L-Inositol; Hg2+; Cbl; CO2; L-alanylglycine; K+; L-methionine R-oxide; Ala-His; Glycerol-3-phosphate; Spermidine; BET; Fe(III)dicitrate; Cl-; ala-L-asp-L; CELB; Adenosine; gly-glu-L; TRHL; Maltohexaose; Deoxyguanosine; Formate; gly-asn-L; N-Acetyl-D-glucosamine; fe3; Putrescine; Nitrate; Inosine; Pb; Cys-Gly; Ala-Gln.
Boundary reactions, cytosol, both ways: Biomass.